# Cardiolipin Biosynthesis CL(20:2(11Z,14Z)/20:4(5Z,8Z,11Z,14Z)/18:1(9Z)/22:5(4Z,7Z,10Z,13Z,16Z)) (PW341493)

Organism: Mus musculus
Category: Metabolic
Propagated by homology from PW251940

## Reactions among these elements
1. Dihydroxyacetone phosphate + NADH => Glycerol 3-phosphate + NAD; catalysed by Glycerol-3-phosphate dehydrogenase [NAD(+)], cytoplasmic (Gpd1)
2. Eicosadienoyl-CoA + Glycerol 3-phosphate => Coenzyme A + LysoPA(20:2(11Z,14Z)/0:0); catalysed by Glycerol-3-phosphate acyltransferase (Gpam)
3. LysoPA(20:2(11Z,14Z)/0:0) + Arachidonyl-CoA => Coenzyme A + PA(20:2(11Z,14Z)/20:4(5Z,8Z,11Z,14Z)); catalysed by 1-Acyl-sn-glycerol-3-phosphate acyltransferase epsilon

## Proteins
Glycerol-3-phosphate dehydrogenase [NAD(+)], cytoplasmic (Gpd1, P13707); Glycerol-3-phosphate dehydrogenase [NAD(+)], cytoplasmic (Gpd1, Q5DTS5); 1-Acyl-sn-glycerol-3-phosphate acyltransferase epsilon (Agpat5, Q9D1E8); 1-acyl-sn-glycerol-3-phosphate acyltransferase epsilon (Agpat5, Q8CGN6); Phosphatidate cytidylyltransferase 2 (Cds2, Q99L43); Phosphatidate cytidylyltransferase 2 (Cds2, Q6NSU1); CDP-diacylglycerol--glycerol-3-phosphate 3-phosphatidyltransferase, mitochondrial (Pgs1, Q8BHF7); CDP-diacylglycerol--glycerol-3-phosphate 3-phosphatidyltransferase, mitochondrial (Pgs1, Q8R4R7); Phosphatidylglycerophosphatase and protein-tyrosine phosphatase 1 (Ptpmt1, Q66GT5); Phosphatidylglycerophosphatase and protein-tyrosine phosphatase 1 (Ptpmt1, Q9D622); Glycerol-3-phosphate acyltransferase; Cardiolipin synthase

## Genes in the diagram
Gpam, Crls1

## Metabolites
Arachidonyl-CoA; CDP-DG(18:1(9Z)/22:5(4Z,7Z,10Z,13Z,16Z)); Coenzyme A; Cytidine monophosphate; Cytidine triphosphate; Dihydroxyacetone phosphate; Eicosadienoyl-CoA; Glycerol 3-phosphate; Hydrogen Ion; LysoPA(20:2(11Z,14Z)/0:0); NAD; NADH; PA(20:2(11Z,14Z)/20:4(5Z,8Z,11Z,14Z)); PG(16:0/16:0); Phosphate; Pyrophosphate; Water

## Description
Cardiolipin (CL) is an important component of the inner mitochondrial membrane where it constitutes about 20% of the total lipid composition. It is essential for the optimal function of numerous enzymes that are involved in mitochondrial energy metabolism (Wikipedia). Cardiolipin biosynthesis occurs mainly in the mitochondria, but there also exists an alternative synthesis route for CDP-diacylglycerol that takes place in the endoplasmic reticulum. This second route may supplement this pathway. All membrane-localized enzymes are coloured dark green in the image. First, dihydroxyacetone phosphate (or glycerone phosphate) from glycolysis is used by the cytosolic enzyme glycerol-3-phosphate dehydrogenase [NAD(+)] to synthesize sn-glycerol 3-phosphate. Second, the mitochondrial outer membrane enzyme glycerol-3-phosphate acyltransferase esterifies an acyl-group to the sn-1 position of sn-glycerol 3-phosphate to form 1-acyl-sn-glycerol 3-phosphate (lysophosphatidic acid or LPA). Third, the enzyme 1-acyl-sn-glycerol-3-phosphate acyltransferase converts LPA into phosphatidic acid (PA or 1,2-diacyl-sn-glycerol 3-phosphate) by esterifying an acyl-group to the sn-2 position of the glycerol backbone. PA is then transferred to the inner mitochondrial membrane to continue cardiolipin synthesis. Fourth, magnesium-dependent phosphatidate cytidylyltransferase catalyzes the conversion of PA into CDP-diacylglycerol. Fifth, CDP-diacylglycerol--glycerol-3-phosphate 3-phosphatidyltransferase synthesizes phosphatidylglycerophosphate (PGP). Sixth, phosphatidylglycerophosphatase and protein-tyrosine phosphatase dephosphorylates PGP to form phosphatidylglycerol (PG). Last, cardiolipin synthase catalyzes the synthesis of cardiolipin by transferring a phosphatidyl group from a second CDP-diacylglycerol to PG. It requires a divalent metal cation cofactor.